Transport in an organism or community that the file does not name
Subsystem of B. adolescentis H1 (complicatedZ/CGP), a genome-scale metabolic model of an organism or community that the file does not name. It holds 66 reactions and 93 genes.
The model file names no subsystems; reactions are grouped by the subsystem or pathway that their identifiers have in BiGG, VMH, KEGG or MetaCyc, so a group may be only a fragment of its pathway.

1. L-methionine R-oxide transport via ABC system (rxn05614_c0)
   H2O [cytosol] + ATP [cytosol] + L-methionine R-oxide [extracellular] => ADP [cytosol] + Phosphate [cytosol] + H+ [cytosol] + L-methionine R-oxide [cytosol]
   Genes: AAJKHIPM_01303 and AAJKHIPM_01301

2. Lead (Pb+2) ABC transporter (rxn10344_c0)
   H2O [cytosol] + ATP [cytosol] + Pb [cytosol] => ADP [cytosol] + Phosphate [cytosol] + H+ [cytosol] + Pb [extracellular]
   Genes: AAJKHIPM_01611 or AAJKHIPM_01772

3. salicin transport via PEP:Pyr PTS (rxn05647_c0)
   Phosphoenolpyruvate [cytosol] + Salicin [extracellular] <=> Pyruvate [cytosol] + Salicin-6P [cytosol]
   Genes: AAJKHIPM_00993

4. D-glucosamine transport via PEP:Pyr PTS (rxn05569_c0)
   Phosphoenolpyruvate [cytosol] + GLUM [extracellular] <=> Pyruvate [cytosol] + D-Glucosamine phosphate [cytosol]
   Genes: AAJKHIPM_00993

5. D-fructose transport via PEP:Pyr PTS (rxn05560_c0)
   Phosphoenolpyruvate [cytosol] + D-Fructose [extracellular] <=> Pyruvate [cytosol] + D-fructose-1-phosphate [cytosol]
   Genes: AAJKHIPM_00993

6. mannitol transport via PEP:Pyr PTS (rxn05617_c0)
   Phosphoenolpyruvate [cytosol] + D-Mannitol [extracellular] <=> Pyruvate [cytosol] + D-mannitol-1-phosphate [cytosol]
   Genes: AAJKHIPM_00993

7. maltose transport via PEP:Pyr PTS (rxn05607_c0)
   Phosphoenolpyruvate [cytosol] + Maltose [extracellular] <=> Pyruvate [cytosol] + maltose-6-phosphate [cytosol]
   Genes: AAJKHIPM_00993

8. sucrose transport via PEP:Pyr PTS (rxn05655_c0)
   Phosphoenolpyruvate [cytosol] + Sucrose [extracellular] <=> Pyruvate [cytosol] + 6-Phosphosucrose [cytosol]
   Genes: AAJKHIPM_00993

9. Galactitol transport via PEP:Pyr PTS (rxn05567_c0)
   Phosphoenolpyruvate [cytosol] + Dulcose [extracellular] <=> Pyruvate [cytosol] + Galactitol 1-phosphate [cytosol]
   Genes: AAJKHIPM_00993

10. N-Acetyl-D-glucosamine transport via PEP:Pyr PTS (rxn05485_c0)
   Phosphoenolpyruvate [cytosol] + N-Acetyl-D-glucosamine [extracellular] <=> Pyruvate [cytosol] + N-Acetyl-D-glucosamine 6-phosphate [cytosol]
   Genes: AAJKHIPM_00993

11. arbutin transport via PEP:Pyr PTS (rxn05501_c0)
   Phosphoenolpyruvate [cytosol] + Ursin [extracellular] <=> Pyruvate [cytosol] + Arbutin-6P [cytosol]
   Genes: AAJKHIPM_00993

12. D-sorbitol transport via PEP:Pyr PTS (periplasm) (rxn09242_c0)
   Phosphoenolpyruvate [cytosol] + Sorbitol [extracellular] <=> Pyruvate [cytosol] + Sorbitol 6-phosphate [cytosol]
   Genes: AAJKHIPM_00993

13. D-mannose transport via PEP:Pyr PTS (rxn05610_c0)
   Phosphoenolpyruvate [cytosol] + D-Mannose [extracellular] <=> Pyruvate [cytosol] + D-mannose-6-phosphate [cytosol]
   Genes: AAJKHIPM_00993

14. D-glucose transport via PEP:Pyr PTS (rxn05226_c0)
   D-Glucose [extracellular] + Phosphoenolpyruvate [cytosol] <=> Pyruvate [cytosol] + D-glucose-6-phosphate [cytosol]
   Genes: AAJKHIPM_00994 or AAJKHIPM_00993

15. trehalose transport via PEP:Pyr PTS (rxn02005_c0)
   Phosphoenolpyruvate [cytosol] + TRHL [extracellular] <=> Pyruvate [cytosol] + Trehalose 6-phosphate [cytosol]
   Genes: AAJKHIPM_00993

16. Na+/Proline-L symporter (rxn05221_c0)
   L-Proline [extracellular] + Na+ [extracellular] <=> L-Proline [cytosol] + Na+ [cytosol]
   Genes: AAJKHIPM_01139

17. Cadmium-translocating P-type ATPase (rxn05516_c0), EC 3.6.3.3, 3.6.3.46, 3.A.3.-.-
   H2O [cytosol] + ATP [cytosol] + Cd2+ [cytosol] => ADP [cytosol] + Phosphate [cytosol] + H+ [cytosol] + Cd2+ [extracellular]
   Genes: AAJKHIPM_01611 or AAJKHIPM_01772

18. cadminum transport out via antiport (rxn05517_c0)
   H+ [extracellular] + K+ [extracellular] + Cd2+ [cytosol] <=> H+ [cytosol] + K+ [cytosol] + Cd2+ [extracellular]
   Genes: AAJKHIPM_01421

19. H2Ot5 (rxn05319_c0)
   H2O [cytosol] => H2O [extracellular]
   Genes: AAJKHIPM_00205

20. NAD(P) transhydrogenase (periplasm) (rxn09295_c0), EC 1.6.1.1
   NADH [cytosol] + NADP [cytosol] + 2 H+ [extracellular] <=> NAD [cytosol] + NADPH [cytosol] + 2 H+ [cytosol]
   Genes: AAJKHIPM_00300 or AAJKHIPM_00298 or AAJKHIPM_00299

21. nonpolar-amino-acid-transporting ATPase (rxn05161_c0), EC 3.6.3.22
   H2O [cytosol] + ATP [cytosol] + L-Leucine [extracellular] => ADP [cytosol] + Phosphate [cytosol] + H+ [cytosol] + L-Leucine [cytosol]
   Genes: AAJKHIPM_01091 or AAJKHIPM_00691 or AAJKHIPM_01095 or AAJKHIPM_00692 or AAJKHIPM_00688 or AAJKHIPM_01092 or AAJKHIPM_01094 or AAJKHIPM_00690 or AAJKHIPM_00689 or AAJKHIPM_01093

22. oligopeptide-transporting ATPase (rxn05539_c0), EC 3.6.3.23, 3.A.1.5.-
   H2O [cytosol] + ATP [cytosol] + Cys-Gly [extracellular] => ADP [cytosol] + Phosphate [cytosol] + H+ [cytosol] + Cys-Gly [cytosol]
   Genes: AAJKHIPM_01363 or AAJKHIPM_00644 or AAJKHIPM_01394 or AAJKHIPM_01361 or AAJKHIPM_01364 or AAJKHIPM_00643 or AAJKHIPM_01362

23. Ammonia transport via diffusion (rxn05466_c0)
   NH3 [extracellular] <=> NH3 [cytosol]
   Genes: AAJKHIPM_01043

24. nickel transport via ABC system (rxn05174_c0), EC 3.6.3.24, 7.2.2.i
   H2O [cytosol] + ATP [cytosol] + Ni2+ [extracellular] => ADP [cytosol] + Phosphate [cytosol] + H+ [cytosol] + Ni2+ [cytosol]
   Genes: AAJKHIPM_00642 or AAJKHIPM_01396

25. potassium irreversible transport via proton symporter (rxn05595_c0), EC 2.A.37.-.-
   H+ [extracellular] + K+ [extracellular] <=> H+ [cytosol] + K+ [cytosol]
   Genes: AAJKHIPM_01789

26. phosphate-transporting ATPase (rxn05145_c0), EC 3.6.3.27, 3.A.1.7.-, 7.3.2.1
   H2O [cytosol] + ATP [cytosol] + Phosphate [extracellular] => ADP [cytosol] + 2 Phosphate [cytosol] + H+ [cytosol]
   Genes: AAJKHIPM_00871 or AAJKHIPM_00270 or AAJKHIPM_00254 or AAJKHIPM_00656 or AAJKHIPM_01199 or AAJKHIPM_01366 or AAJKHIPM_00041 or AAJKHIPM_00518 or AAJKHIPM_00002 or AAJKHIPM_01254 or AAJKHIPM_00249 or AAJKHIPM_00872 or AAJKHIPM_00873 or AAJKHIPM_00874

27. nonpolar-amino-acid-transporting ATPase (rxn05219_c0), EC 3.6.3.22
   H2O [cytosol] + ATP [cytosol] + L-Methionine [extracellular] => ADP [cytosol] + Phosphate [cytosol] + L-Methionine [cytosol] + H+ [cytosol]
   Genes: (AAJKHIPM_01303 and AAJKHIPM_01301) or AAJKHIPM_01302 or AAJKHIPM_00331

28. 4-aminobutyrate/glutamate antiport (periplasm) (rxn08628_c0)
   L-Glutamate [extracellular] + GABA [cytosol] <=> L-Glutamate [cytosol] + GABA [extracellular]
   Genes: AAJKHIPM_01781

29. ARGt2 (rxn05303_c0)
   L-Arginine [extracellular] + H+ [extracellular] <=> L-Arginine [cytosol] + H+ [cytosol]
   Genes: AAJKHIPM_01673

30. D-methionine transport via ABC system (rxn05183_c0), EC 7.4.2.j
   H2O [cytosol] + ATP [cytosol] + D-Methionine [extracellular] => ADP [cytosol] + Phosphate [cytosol] + H+ [cytosol] + D-Methionine [cytosol]
   Genes: AAJKHIPM_01303 and AAJKHIPM_01301

31. Xanthine ion-coupled transport (rxn05202_c0), EC 2.A.40.-.-
   H+ [extracellular] + XAN [extracellular] <=> H+ [cytosol] + XAN [cytosol]
   Genes: AAJKHIPM_01229 or AAJKHIPM_00336

32. riboflavin transport in via proton symport (rxn05645_c0)
   H+ [extracellular] + Riboflavin [extracellular] <=> H+ [cytosol] + Riboflavin [cytosol]
   Genes: AAJKHIPM_01262

33. ATP phosphohydrolase (disaccharide-importing) (rxn05608_c0), EC 3.6.3.18
   H2O [cytosol] + ATP [cytosol] + Amylotriose [extracellular] => ADP [cytosol] + Phosphate [cytosol] + H+ [cytosol] + Amylotriose [cytosol]
   Genes: AAJKHIPM_01863

34. Maltose-ABC transport (rxn05170_c0), EC 3.6.3.18, 3.6.3.19, 3.A.1.1.-
   H2O [cytosol] + ATP [cytosol] + Maltose [extracellular] => ADP [cytosol] + Phosphate [cytosol] + H+ [cytosol] + Maltose [cytosol]
   Genes: AAJKHIPM_01863 or AAJKHIPM_01825 or AAJKHIPM_01856 or AAJKHIPM_00715 or AAJKHIPM_00969 or AAJKHIPM_01832 or AAJKHIPM_01887 or AAJKHIPM_00968 or AAJKHIPM_01831 or AAJKHIPM_00706 or AAJKHIPM_01746 or AAJKHIPM_01886 or AAJKHIPM_00714 or AAJKHIPM_01857 or AAJKHIPM_01824 or AAJKHIPM_01826

35. L-tryptophan transport in via proton symport (rxn05663_c0), EC 2.A.3.1.-
   L-Tryptophan [extracellular] + H+ [extracellular] <=> L-Tryptophan [cytosol] + H+ [cytosol]
   Genes: AAJKHIPM_01077

36. Proton sodium antiport (rxn05209_c0)
   H+ [cytosol] + Na+ [extracellular] <=> H+ [extracellular] + Na+ [cytosol]
   Genes: AAJKHIPM_01044 or AAJKHIPM_01044 or AAJKHIPM_00531

37. manganese transport in via proton symport (rxn05618_c0), EC 2.A.55.-.-
   Mn2+ [extracellular] + H+ [extracellular] => Mn2+ [cytosol] + H+ [cytosol]
   Genes: AAJKHIPM_01695

38. cobalt (Co+2) transport via diffusion (extracellular to periplasm) (rxn08241_c0)
   Co2+ [cytosol] <=> Co2+ [extracellular]
   Genes: AAJKHIPM_00023

39. L-methionine S-oxide transport via ABC system (rxn05613_c0)
   H2O [cytosol] + ATP [cytosol] + L-Methionine S-oxide [extracellular] => ADP [cytosol] + Phosphate [cytosol] + H+ [cytosol] + L-Methionine S-oxide [cytosol]
   Genes: AAJKHIPM_01303 and AAJKHIPM_01301

40. Mercury (Hg+2) ABC transporter (periplasm) (rxn08715_c0)
   H2O [cytosol] + ATP [cytosol] + Hg2+ [cytosol] => ADP [cytosol] + Phosphate [cytosol] + H+ [cytosol] + Hg2+ [extracellular]
   Genes: AAJKHIPM_01611 or AAJKHIPM_01772

41. Hypoxanthine ion-coupled transport (rxn05201_c0)
   H+ [extracellular] + HYXN [extracellular] <=> H+ [cytosol] + HYXN [cytosol]
   Genes: AAJKHIPM_00869

42. maltohexaose transport via ABC system (periplasm) (rxn08869_c0)
   H2O [cytosol] + ATP [cytosol] + Maltohexaose [extracellular] => ADP [cytosol] + Phosphate [cytosol] + H+ [cytosol] + Maltohexaose [cytosol]
   Genes: AAJKHIPM_01863

43. TYRt6 (rxn05301_c0), EC 2.A.3.1.-
   H+ [extracellular] + L-Tyrosine [extracellular] <=> H+ [cytosol] + L-Tyrosine [cytosol]
   Genes: AAJKHIPM_01077

44. nonpolar-amino-acid-transporting ATPase (rxn05179_c0), EC 3.6.3.22
   H2O [cytosol] + ATP [cytosol] + L-Isoleucine [extracellular] => ADP [cytosol] + Phosphate [cytosol] + H+ [cytosol] + L-Isoleucine [cytosol]
   Genes: AAJKHIPM_01094 or AAJKHIPM_00690 or AAJKHIPM_00689 or AAJKHIPM_01093 or AAJKHIPM_00691 or AAJKHIPM_01095 or AAJKHIPM_00692 or AAJKHIPM_00688 or AAJKHIPM_01092

45. Biotin ABC transporter (rxn05223_c0)
   H2O [cytosol] + ATP [cytosol] + BIOT [extracellular] => ADP [cytosol] + Phosphate [cytosol] + H+ [cytosol] + BIOT [cytosol]
   Genes: AAJKHIPM_00900

46. Uracil permease (rxn05197_c0), EC 2.A.40.-.-
   H+ [extracellular] + Uracil [extracellular] <=> H+ [cytosol] + Uracil [cytosol]
   Genes: AAJKHIPM_00471

47. ATP phosphohydrolase (polar-amino-acid-importing) (rxn05155_c0), EC 3.6.3.21, 7.4.2.1
   H2O [cytosol] + ATP [cytosol] + L-Glutamine [extracellular] => ADP [cytosol] + Phosphate [cytosol] + L-Glutamine [cytosol] + H+ [cytosol]
   Genes: AAJKHIPM_00545 or AAJKHIPM_00544 or AAJKHIPM_00545

48. nonpolar-amino-acid-transporting ATPase (rxn05168_c0), EC 3.6.3.22
   H2O [cytosol] + ATP [cytosol] + L-Valine [extracellular] => ADP [cytosol] + Phosphate [cytosol] + H+ [cytosol] + L-Valine [cytosol]
   Genes: AAJKHIPM_01094 or AAJKHIPM_00690 or AAJKHIPM_00689 or AAJKHIPM_01093 or AAJKHIPM_00691 or AAJKHIPM_01095 or AAJKHIPM_00692 or AAJKHIPM_00688 or AAJKHIPM_01092

49. thymine transport in/out via proton symport (rxn05659_c0)
   H+ [extracellular] + Thymine [extracellular] <=> H+ [cytosol] + Thymine [cytosol]
   Genes: AAJKHIPM_00471

50. thiamine transport via ABC system (rxn05177_c0), EC 7.6.2.p
   H2O [cytosol] + ATP [cytosol] + Thiamin [extracellular] => ADP [cytosol] + Phosphate [cytosol] + H+ [cytosol] + Thiamin [cytosol]
   Genes: AAJKHIPM_01245 or AAJKHIPM_01246

51. PHEt6 (rxn05306_c0), EC 2.A.3.1.-
   L-Phenylalanine [extracellular] + H+ [extracellular] <=> L-Phenylalanine [cytosol] + H+ [cytosol]
   Genes: AAJKHIPM_01077

52. D-alanyl-D-alanine (DalaDala) transport via ABC system (periplasm) (rxn08098_c0), EC 3.6.3.23
   H2O [cytosol] + ATP [cytosol] + Ala-Ala [extracellular] => ADP [cytosol] + Phosphate [cytosol] + H+ [cytosol] + Ala-Ala [cytosol]
   Genes: AAJKHIPM_01363 or AAJKHIPM_00644 or AAJKHIPM_01394 or AAJKHIPM_01361 or AAJKHIPM_01364 or AAJKHIPM_00643 or AAJKHIPM_01362

53. ATP phosphohydrolase (ferric-ion-transporting) (rxn05195_c0), EC 3.6.3.30, 7.2.2.e
   H2O [cytosol] + ATP [cytosol] + fe3 [extracellular] => ADP [cytosol] + Phosphate [cytosol] + H+ [cytosol] + fe3 [cytosol]

54. O2 transport via diffusion (rxn05468_c0)
   O2 [extracellular] <=> O2 [cytosol]

55. Methanol diffusion (rxn10570_c0)
   Methanol [extracellular] <=> Methanol [cytosol]

56. CO2 transporter via diffusion (rxn05467_c0)
   CO2 [extracellular] <=> CO2 [cytosol]

57. Copper transport via ABC system (rxn10481_c0)
   H2O [cytosol] + ATP [cytosol] + Cu2+ [extracellular] => ADP [cytosol] + Phosphate [cytosol] + Cu2+ [cytosol] + H+ [cytosol]
   Genes: AAJKHIPM_01611 or AAJKHIPM_01772

58. Copper-transporting ATPase (rxn05528_c0), EC 3.6.3.-, 3.6.3.4, 3.A.3.-.-
   H2O [cytosol] + ATP [cytosol] + Cu2+ [cytosol] => ADP [cytosol] + Phosphate [cytosol] + Cu2+ [extracellular] + H+ [cytosol]
   Genes: AAJKHIPM_01611 or AAJKHIPM_01772

59. iron (II) transport via ABC system (rxn05555_c0)
   H2O [cytosol] + ATP [cytosol] + Fe2+ [extracellular] => ADP [cytosol] + Phosphate [cytosol] + H+ [cytosol] + Fe2+ [cytosol]
   Genes: AAJKHIPM_01059 or AAJKHIPM_01060 or AAJKHIPM_01061 or AAJKHIPM_01062

60. iron (II) transport via diffusion (extracellular to periplasm) (rxn08475_c0)
   Fe2+ [cytosol] <=> Fe2+ [extracellular]
   Genes: AAJKHIPM_00489

61. zinc transport via ABC system (rxn05150_c0), EC 3.A.1.15.-, 7.2.2.s
   H2O [cytosol] + ATP [cytosol] + Zn2+ [extracellular] => ADP [cytosol] + Phosphate [cytosol] + Zn2+ [cytosol] + H+ [cytosol]
   Genes: AAJKHIPM_00418 or AAJKHIPM_00416 or AAJKHIPM_00870 or AAJKHIPM_00419

62. ZN2t4 (rxn05315_c0)
   Zn2+ [cytosol] + H+ [extracellular] + K+ [extracellular] <=> Zn2+ [extracellular] + H+ [cytosol] + K+ [cytosol]
   Genes: AAJKHIPM_01421

63. chloride (Cl-1) transport via diffusion (extracellular to periplasm) (rxn08234_c0)
   Cl- [cytosol] <=> Cl- [extracellular]
   Genes: AAJKHIPM_01868 or AAJKHIPM_01868

64. Chloride/proton antiport (rxn08233_c0)
   H+ [cytosol] + 2 Cl- [extracellular] <=> H+ [extracellular] + 2 Cl- [cytosol]
   Genes: AAJKHIPM_01098

65. magnesium transport in/out via permease (no H+) (rxn05616_c0), EC 1.A.35.-.-
   Mg [cytosol] <=> Mg [extracellular]
   Genes: AAJKHIPM_00023

66. Mg2+-importing ATPase (rxn08924_c0), EC 3.6.3.2, 7.2.2.m
   H2O [cytosol] + ATP [cytosol] + Mg [extracellular] => ADP [cytosol] + Phosphate [cytosol] + H+ [cytosol] + Mg [cytosol]